Valine, leucine and isoleucine degradation in Rhodococcus pyridinivorans SB3094
Subsystem of KBase model GCF_000511305.1, a genome-scale metabolic model of Rhodococcus pyridinivorans SB3094. It holds 25 reactions and 59 genes.
The model file names no subsystems; reactions are grouped by the subsystem or pathway that their identifiers have in BiGG, VMH, KEGG or MetaCyc, so a group may be only a fragment of its pathway.

1. (2S,3S)-3-hydroxy-2-methylbutanoyl-CoA:NAD+ oxidoreductase, EC 1.1.1.178, 1.1.1.35
   NAD + 2-methyl-3-hydroxy-butyryl-CoA <=> NADH + H+ + 2-Methylacetoacetyl-CoA  (cytosol)
   Genes: Y013_RS09485 and Y013_RS16640 and Y013_RS17620 and Y013_RS16780 and Y013_RS06935 and Y013_RS11840

2. acetyl-CoA:propanoyl-CoA 2-C-acetyltransferase, EC 2.3.1.16, 2.3.1.9
   Acetyl-CoA + Propionyl-CoA <=> CoA + 2-Methylacetoacetyl-CoA  (cytosol)
   Genes: Y013_RS17615 or (Y013_RS02270 and Y013_RS18615 and Y013_RS18555 and Y013_RS23445 and Y013_RS00075 and Y013_RS16775 and Y013_RS00615 and Y013_RS15090 and Y013_RS18810 and Y013_RS11155)

3. 2-methylpropanoyl-CoA:enzyme N6-(dihydrolipoyl)lysine S-(2-methylpropanoyl)transferase, EC 2.3.1.168
   Dihydrolipoamide + Isobutyryl-CoA <=> CoA + S-(2-Methylpropionyl)-dihydrolipoamide  (cytosol)
   Genes: Y013_RS23585 and sucB

4. rxn07431, EC 1.2.4.4
   Lipoamide + 2-Methyl-1-hydroxypropyl-TPP <=> TPP + S-(2-Methylpropionyl)-dihydrolipoamide  (cytosol)
   Genes: Y013_RS11125

5. rxn07434, EC 1.2.4.4
   TPP + H+ + 3MOP => CO2 + 2-Methyl-1-hydroxybutyl-TPP  (cytosol)
   Genes: Y013_RS11125

6. rxn07435, EC 1.2.4.4
   Lipoamide + 2-Methyl-1-hydroxybutyl-TPP <=> TPP + S-(2-Methylbutanoyl)-dihydrolipoamide-E  (cytosol)
   Genes: Y013_RS11125

7. rxn07433, EC 1.2.4.4
   Lipoamide + 3-Methyl-1-hydroxybutyl-TPP <=> TPP + S-(3-Methylbutanoyl)-dihydrolipoamide-E  (cytosol)
   Genes: Y013_RS11125

8. rxn07430, EC 1.2.4.4
   TPP + H+ + 3-Methyl-2-oxobutanoate => CO2 + 2-Methyl-1-hydroxypropyl-TPP  (cytosol)
   Genes: Y013_RS11125

9. rxn07432, EC 1.2.4.4
   TPP + H+ + 4MOP <=> CO2 + 3-Methyl-1-hydroxybutyl-TPP  (cytosol)
   Genes: Y013_RS11125

10. 3-methylbutanoyl-CoA:enzyme N6-(dihydrolipoyl)lysine S-(3-methylbutanoyl)transferase, EC 2.3.1.168
   Dihydrolipoamide + Isovaleryl-CoA <=> CoA + S-(3-Methylbutanoyl)-dihydrolipoamide-E  (cytosol)
   Genes: Y013_RS23585 and sucB

11. (S)-2-methylbutanoyl-CoA:enzyme N6-(dihydrolipoyl)lysine S-(2-methylbutanoyl)transferase, EC 2.3.1.168
   Dihydrolipoamide + 2-Methylbutyryl-CoA <=> CoA + S-(2-Methylbutanoyl)-dihydrolipoamide-E  (cytosol)
   Genes: Y013_RS23585 and sucB

12. (S)-3-Hydroxy-3-methylglutaryl-CoA hydro-lyase (trans-3-methylglutaconyl-CoA-forming), EC 4.2.1.18
   HMG-CoA <=> H2O + 3-Methylglutaconyl-CoA  (cytosol)
   Genes: Y013_RS03470

13. 3-Methylcrotonoyl-CoA:carbon-dioxide ligase (ADP-forming), EC 6.4.1.4
   ATP + H2CO3 + Dimethylacryloyl-CoA <=> ADP + Phosphate + H+ + 3-Methylglutaconyl-CoA  (cytosol)
   Genes: (Y013_RS22650 and Y013_RS03465 and Y013_RS15200) or (Y013_RS15205 and Y013_RS03460)

14. L-Isoleucine:2-oxoglutarate aminotransferase, EC 2.6.1.42
   2-Oxoglutarate + L-Isoleucine <=> L-Glutamate + 3MOP  (cytosol)
   Genes: Y013_RS05845

15. L-Valine:2-oxoglutarate aminotransferase, EC 2.6.1.42, 2.6.1.6
   2-Oxoglutarate + L-Valine <=> L-Glutamate + 3-Methyl-2-oxobutanoate  (cytosol)
   Genes: Y013_RS05845

16. L-Leucine:2-oxoglutarate aminotransferase, EC 2.6.1.42, 2.6.1.6, 2.6.1.67
   2-Oxoglutarate + L-Leucine <=> L-Glutamate + 4MOP  (cytosol)
   Genes: Y013_RS05845

17. L-leucine:NAD+ oxidoreductase(deaminating), EC 1.4.1.9
   H2O + NAD + L-Leucine <=> NADH + NH3 + H+ + 4MOP  (cytosol)
   Genes: Y013_RS10840 and Y013_RS14825

18. L-Valine:NAD+ oxidoreductase(deaminating), EC 1.4.1.-, 1.4.1.23, 1.4.1.9
   H2O + NAD + L-Valine <=> NADH + NH3 + H+ + 3-Methyl-2-oxobutanoate  (cytosol)
   Genes: Y013_RS10840 and Y013_RS14825

19. (S)-3-Hydroxyisobutyryl-CoA hydro-lyase, EC 4.2.1.17
   H2O + Methacrylyl-CoA <=> (S)-3-Hydroxyisobutyryl-CoA  (cytosol)
   Genes: Y013_RS23670 or (Y013_RS18065 and Y013_RS12535 and Y013_RS18530 and Y013_RS10770 and Y013_RS00870 and Y013_RS18835 and Y013_RS20140 and Y013_RS20830 and Y013_RS12605 and Y013_RS12060 and Y013_RS07730 and Y013_RS17695 and Y013_RS11590 and Y013_RS22435 and Y013_RS16765 and Y013_RS21750 and Y013_RS06715 and Y013_RS14755)

20. (S)-3-Hydroxyisobutyryl-CoA hydrolase, EC 3.1.2.4
   H2O + (S)-3-Hydroxyisobutyryl-CoA => CoA + H+ + 3-Hydroxyisobutyrate  (cytosol)
   Genes: Y013_RS20860 and Y013_RS23660

21. (2S,3S)-3-Hydroxy-2-methylbutanoyl-CoA hydro-liase, EC 4.2.1.17
   2-methyl-3-hydroxy-butyryl-CoA <=> H2O + Tiglyl-CoA  (cytosol)
   Genes: (Y013_RS18065 and Y013_RS12535 and Y013_RS18530 and Y013_RS10770 and Y013_RS00870 and Y013_RS18835 and Y013_RS20140 and Y013_RS12605 and Y013_RS20830 and Y013_RS12060 and Y013_RS07730 and Y013_RS17695 and Y013_RS11590 and Y013_RS16765 and Y013_RS22435 and Y013_RS21750 and Y013_RS06715 and Y013_RS14755) or Y013_RS17620

22. Branched-chain acyl-CoA dehydrogenase, EC 1.3.99.12
   FADH2 + Tiglyl-CoA => FAD + H+ + 2-Methylbutyryl-CoA  (cytosol)
   Genes: Y013_RS23655 or (Y013_RS12570 and Y013_RS07065)

23. Methylmalonyl-CoA epimerase, EC 5.1.99.1
   L-methylmalonyl-CoA <=> D-methylmalonyl-CoA  (cytosol)
   Genes: mce

24. 3-Methylbutanoyl-CoA:(acceptor) 2,3-oxidoreductase, EC 1.3.8.4, 1.3.99.10, 1.3.99.3
   FADH2 + Dimethylacryloyl-CoA => FAD + H+ + Isovaleryl-CoA  (cytosol)
   Genes: Y013_RS15195 and Y013_RS20825 and Y013_RS15555 and Y013_RS08695

25. (R)-Methylmalonyl-CoA CoA-carbonylmutase, EC 5.4.99.2
   L-methylmalonyl-CoA <=> Succinyl-CoA  (cytosol)
   Genes: scpA

Genes: Y013_RS11125, Y013_RS20860, Y013_RS23660, Y013_RS23655, Y013_RS12570, Y013_RS07065, Y013_RS09485, Y013_RS16640, Y013_RS17620, Y013_RS16780, Y013_RS06935, Y013_RS11840, Y013_RS23585, sucB, Y013_RS03470, Y013_RS05845, Y013_RS10840, Y013_RS14825, Y013_RS23670, Y013_RS18065, Y013_RS12535, Y013_RS18530, Y013_RS10770, Y013_RS00870, Y013_RS18835, Y013_RS20140, Y013_RS20830, Y013_RS12605, Y013_RS12060, Y013_RS07730, Y013_RS17695, Y013_RS11590, Y013_RS22435, Y013_RS16765, Y013_RS21750, Y013_RS06715, Y013_RS14755, mce, Y013_RS15195, Y013_RS20825, Y013_RS15555, Y013_RS08695, scpA, Y013_RS22650, Y013_RS03465, Y013_RS15200, Y013_RS15205, Y013_RS03460, Y013_RS17615, Y013_RS02270, Y013_RS18615, Y013_RS18555, Y013_RS23445, Y013_RS00075, Y013_RS16775, Y013_RS00615, Y013_RS15090, Y013_RS18810, Y013_RS11155